filtered-Reactions.tbl (DriesClose/Validation-PaRMMoSaHN): L-aspartate degradation III (anaerobic)
Organism: an organism or community that the file does not name
3 reactions and 1 gene.

reaction | equation | compartment | EC | gene rule | PMID
rxn00187_c0: L-Glutamate:ammonia ligase (ADP-forming) | ATP + L-Glutamate + NH3 -> Phosphate + H+ + ADP + L-Glutamine | cytosol | 6.3.1.2 | MAHDIM_12495 | -
rxn31278_c0: glutamine synthetase, putative | ATP + NH3 + Undecaprenyl-diphospho-N-acetylmuramoyl-(N-acetylglucosamine)-L-alanyl-D-glutamyl-L-lysyl-D-alanyl-D-alanine -> Phosphate + H+ + ADP + Undecaprenyl-diphospho-N-acetylmuramoyl-(N-acetylglucosamine)-L-alanyl-D-glutaminyl-L-lysyl-D-alanyl-D-alanine | cytosol | 6.3.1.2 | MAHDIM_12495 | -
rxn31279_c0: glutamine synthetase, putative | ATP + NH3 + Undecaprenyl-diphospho-N-acetylmuramoyl--N-acetylglucosamine-L-ala-D-glu-meso-2-6-diaminopimeloyl-D-ala-D-ala -> Phosphate + H+ + ADP + Undecaprenyl-diphospho-N-acetylmuramoyl-(N-acetylglucosamine)-L-alanyl-D-glutaminyl-meso-2,6-diaminopimeloyl-D-alanyl-D-alanine | cytosol | 6.3.1.2 | MAHDIM_12495 | -